Path2Models BMID000000140353: Glyoxylate and dicarboxylate metabolism
Organism: Lactobacillus casei (strain BL23)
16 reactions and 19 genes.
The model assigns no subsystems; reactions are grouped by the KEGG pathway of their KEGG reaction, so a group may be only a fragment of its pathway. Arrows are two-way because the pipeline did not curate directions.

1. Acetyl-CoA:acetyl-CoA C-acetyltransferase, EC 2.3.1.16, 2.3.1.9
   CoA + acetoacetyl-CoA(4-) ⇌ 2 acetyl-CoA(4-)  (intracellular)
   Genes: LCABL_20050
   KEGG R00238

2. acetyl-CoA:oxaloacetate C-acetyltransferase (thioester-hydrolysing), EC 2.3.3.1, 2.3.3.3, 4.1.3.7
   H2O + acetyl-CoA(4-) + oxaloacetate ⇌ H(+) + CoA + citrate  (intracellular)
   Genes: LCABL_20810 or LCABL_20820 or LCABL_20830
   KEGG R00351

3. citrate hydro-lyase (cis-aconitate-forming), EC 4.2.1.3, 4.2.1.4
   H2O + cis-aconitate(3-) ⇌ citrate  (intracellular)
   KEGG R01325

4. L-Glutamate:ammonia ligase (ADP-forming), EC 6.3.1.2
   H(+) + L-glutamine zwitterion + ADP + phosphate ⇌ NH4(+) + ATP + L-glutamate  (intracellular)
   Genes: LCABL_05060 or LCABL_18680 or MetaCyc_GCHL_493_MONOMER or MetaCyc_GCHL_1845_MONOMER
   KEGG R00253

5. N-Formyl-L-glutamate amidohydrolase, EC 3.5.1.68
   formate + L-glutamate ⇌ N-formyl-L-glutamate(2-) + H2O  (intracellular)
   Genes: MetaCyc_GCHL_1745_MONOMER
   KEGG R00525

6. glycine synthase, EC 1.4.4.2, 1.8.1.4, 2.1.2.10
   glycine + (6S)-5,6,7,8-tetrahydrofolate + NAD(+) ⇌ NADH(2-) + CO(2) + NH4(+) + (6R)-5,10-methylenetetrahydrofolate  (intracellular)
   Genes: LCABL_13960 or MetaCyc_GCHL_1646_MONOMER
   KEGG R01221

7. Formate:NAD+ oxidoreductase, EC 1.2.1.2
   formate + NAD(+) ⇌ NADH(2-) + CO(2)  (intracellular)
   KEGG R00519

8. glycolaldehyde:NAD+ oxidoreductase, EC 1.2.1.21
   H2O + glycolaldehyde + NAD(+) ⇌ 2 H(+) + NADH(2-) + glycolate  (intracellular)
   Genes: LCABL_25950
   KEGG R01333

9. 2-Phosphoglycolate phosphohydrolase, EC 3.1.3.18
   H2O + 2-phosphonatoglycolate(3-) ⇌ glycolate + phosphate  (intracellular)
   Genes: LCABL_08210
   KEGG R01334

10. (S)-malate:NAD+ oxidoreductase, EC 1.1.1.299, 1.1.1.37, 1.1.1.38
   H(+) + NADH(2-) + oxaloacetate ⇌ NAD(+) + (S)-malate  (intracellular)
   Genes: MetaCyc_GCHL_3032_MONOMER
   KEGG R00342

11. 5,10-Methylenetetrahydrofolate:glycine hydroxymethyltransferase, EC 2.1.2.1
   (6R)-5,10-methylenetetrahydrofolate + H2O + glycine ⇌ L-serine + (6S)-5,6,7,8-tetrahydrofolate  (intracellular)
   Genes: LCABL_13800 or MetaCyc_GCHL_1358_MONOMER
   KEGG R00945

12. L-Serine:glyoxylate aminotransferase, EC 2.6.1.45
   L-serine + glyoxylate ⇌ glycine + 3-hydroxypyruvate  (intracellular)
   Genes: LCABL_13800 or MetaCyc_GCHL_75_MONOMER
   KEGG R00588

13. 10-Formyltetrahydrofolate amidohydrolase, EC 3.5.1.10
   H2O + 10-formyltetrahydrofolate(2-) ⇌ H(+) + formate + (6S)-5,6,7,8-tetrahydrofolate  (intracellular)
   KEGG R00944

14. 4-hydroxy-2-oxoglutarate glyoxylate-lyase (pyruvate-forming), EC 4.1.1.3, 4.1.2.14, 4.1.3.16
   pyruvate + glyoxylate ⇌ 4-hydroxy-2-oxoglutarate(2-)  (intracellular)
   Genes: LCABL_00520 or LCABL_28630
   KEGG R00470

15. (3R)-3-Hydroxybutanoyl-CoA hydro-lyase, EC 1.1.1.36, 4.2.1.55
   H2O + crotonoyl-CoA(4-) ⇌ (R)-3-hydroxybutanoyl-CoA(4-)  (intracellular)
   KEGG R03027

16. hydrogen-peroxide:hydrogen-peroxide oxidoreductase, EC 1.11.1.21, 1.11.1.6
   2 H2O + dioxygen ⇌ 2 hydrogen peroxide  (intracellular)
   KEGG R00009